Arginine and proline metabolism in Blautia nov ERR2221270
Subsystem of AGORA2 Blautia nov ERR2221270, a genome-scale metabolic model of Blautia nov ERR2221270, version 2.01. It holds 14 reactions and 19 genes.

1. 5-Aminopentanoate:lipoate oxidoreductase (cyclizing), EC 1.4.1.12, 1.21.4.1
   5-Aminopentanoate + Lipoate <-> dihydrolipoate + proton + D-proline  (cytosol)
   Genes: ERR2221270.contigs.RAST.CDS.1144
   MetaNetX MNXR7652

2. 5-deoxyadenosine nuclosidase
   5-Deoxyadenosine + Water -> 5-deoxyribose + Adenine  (cytosol)

3. acetylornithine transaminase, EC 2.6.1.11
   N(2)-acetyl-L-ornithine + 2-Oxoglutarate <-> 2-acetamido-5-oxopentanoate + L-glutamate  (cytosol)
   Genes: ERR2221270.contigs.RAST.CDS.1789 or ERR2221270.contigs.RAST.CDS.1201
   MetaNetX MNXR30610

4. glutamate 5-kinase, EC 2.7.2.11
   ATP + L-glutamate -> ADP + L-Glutamate 5-phosphate  (cytosol)
   Genes: ERR2221270.contigs.RAST.CDS.1931
   MetaNetX MNXR32778

5. Glutamate-5-semialdehyde dehydrogenase, reversible, EC 1.2.1.41
   L-Glutamate 5-phosphate + proton + Nicotinamide adenine dinucleotide phosphate - reduced <-> L-Glutamate 5-semialdehyde + Nicotinamide adenine dinucleotide phosphate + hydrogenphosphate  (cytosol)
   Genes: ERR2221270.contigs.RAST.CDS.1928
   MetaNetX MNXR2454

6. ornithine transacetylase, EC 2.3.1.35
   N(2)-acetyl-L-ornithine + L-glutamate <-> N-acetyl-L-glutamate(2-) + Ornithine  (cytosol)
   Genes: ERR2221270.contigs.RAST.CDS.1199
   MetaNetX MNXR32051

7. acetylglutamate kinase, EC 2.7.2.8
   N-acetyl-L-glutamate(2-) + ATP -> N-acetyl-L-gamma-glutamyl phosphate(3-) + ADP  (cytosol)
   Genes: ERR2221270.contigs.RAST.CDS.1200
   MetaNetX MNXR382

8. arginine decarboxylase, EC 4.1.1.19
   L-arginine + proton -> agmatinium(2+) + Carbon dioxide  (cytosol)
   Genes: ERR2221270.contigs.RAST.CDS.2670 or ERR2221270.contigs.RAST.CDS.2509
   MetaNetX MNXR778

9. agmatinase, EC 3.5.3.11
   agmatinium(2+) + Water -> Putrescine + Urea  (cytosol)
   Genes: ERR2221270.contigs.RAST.CDS.2511
   MetaNetX MNXR558

10. Carbamate kinase, EC 2.7.2.2
   ATP + Carbon dioxide + Ammonium <-> ADP + Carbamoyl phosphate + 2 proton  (cytosol)
   Genes: ERR2221270.contigs.RAST.CDS.2139 or ERR2221270.contigs.RAST.CDS.1887
   MetaNetX MNXR81878

11. L-Erythro-4-Hydroxyglutamate:2-Oxoglutarate Aminotransferase, EC 2.6.1.1
   2-Oxoglutarate + erythro-4-hydroxy-L-glutamate(1-) -> 4-hydroxy-2-oxoglutarate(2-) + L-glutamate  (cytosol)
   Genes: ERR2221270.contigs.RAST.CDS.2244 or ERR2221270.contigs.RAST.CDS.1059 or ERR2221270.contigs.RAST.CDS.789 or ERR2221270.contigs.RAST.CDS.2863
   MetaNetX MNXR33771

12. methylthioadenosine nucleosidase, EC 3.2.2.16
   5-Methylthioadenosine + Water -> 5-Methylthio-D-ribose + Adenine  (cytosol)
   Genes: (ERR2221270.contigs.RAST.CDS.523 or ERR2221270.contigs.RAST.CDS.1340) and (ERR2221270.contigs.RAST.CDS.523 or ERR2221270.contigs.RAST.CDS.1340)
   MetaNetX MNXR3638

13. L-ProlineNADP+ 5-oxidoreductase, EC 1.5.1.2
   Nicotinamide adenine dinucleotide phosphate + L-proline <-> 1-Pyrroline-5-carboxylate + 2 proton + Nicotinamide adenine dinucleotide phosphate - reduced  (cytosol)
   Genes: ERR2221270.contigs.RAST.CDS.1141
   MetaNetX MNXR7299

14. L-ProlineNAD+ 5-Oxidoreductase, EC 1.5.1.2, 1.5.99.8
   Nicotinamide adenine dinucleotide + L-proline -> 1-Pyrroline-5-carboxylate + 2 proton + Nicotinamide adenine dinucleotide - reduced  (cytosol)
   Genes: ERR2221270.contigs.RAST.CDS.1141
   Rhea 14108; KEGG R01248; MetaNetX MNXR102303